fatty acid beta-oxidation II (peroxisome) in Citrobacter freundii
Subsystem of 546.470 (emmamglass/ProbioticsAndWomensHealth), a genome-scale metabolic model of Citrobacter freundii. It holds 3 reactions and 5 genes.
The model file names no subsystems; reactions are grouped by the subsystem or pathway that their identifiers have in BiGG, VMH, KEGG or MetaCyc, so a group may be only a fragment of its pathway.
The model names genes by KEGG entries, such as fnu:FN1424. These are probably homologs, not this organism's own genes.

1. Acyl-Coa Oxidase (rxn35693_c), EC 1.3.3.6
   Hexanoyl-CoA + O2 -> (2E)-Hexenoyl-CoA + H2O2  (cytosol)
   Genes: fnu:FN1424 or msa:Mycsm_04532 or src:M271_48980 or chy:CHY_1350 or cpar:CUC49_01095

2. Acyl-Coa Oxidase (rxn35692_c), EC 1.3.3.6
   O2 + Myristoyl-CoA -> H2O2 + (2E)-Tetradecenoyl-CoA  (cytosol)
   Genes: msa:Mycsm_04532 or src:M271_48980 or cpar:CUC49_01095

3. Acyl-Coa Oxidase (rxn35691_c), EC 1.3.3.6
   O2 + Palmitoyl-CoA -> H2O2 + (2E)-Hexadecenoyl-CoA  (cytosol)
   Genes: msa:Mycsm_04532 or src:M271_48980 or cpar:CUC49_01095